One subsystem of 28189.7 (emmamglass/Bacterial_Pathogens_GENRE_Database), a genome-scale metabolic model of Capnocytophaga cynodegmi: 5 reactions and 4 genes.
The model file names no subsystems; reactions are grouped by the subsystem or pathway that their identifiers have in BiGG, VMH, KEGG or MetaCyc, so a group may be only a fragment of its pathway.
Identifiers like ccyn:CGC48_03770 are KEGG genes, often of other species, which seem to stand in for this genome's matching genes.

1. glutarate-semialdehyde:NAD+ oxidoreductase, EC 1.2.1.20
   5-Oxopentanoate + H2O + NAD <=> Glutarate + NADH + 2 H+  (cytosol)
   Genes: ccyn:CGC48_03770

2. 2-oxoacid dehydrogenase family protein, EC 2.3.1.61
   Glutaryl-CoA + Dihydrolipoamide <=> S-Glutaryldihydrolipoamide-E + CoA + H+  (cytosol)
   Genes: ccyn:CGC48_03045 or ccyn:CGC48_03325

3. 2-Oxoglutarate Dehydrogenase E1 Component, Putative / Oxoglutarate Decarboxylase, Putative / Alpha-Ketoglutaric Dehydrogenase, Putative, EC 1.2.4.2
   Lipoamide + 2-Oxoadipate <=> CO2 + S-Glutaryldihydrolipoamide-E  (cytosol)
   Genes: ccyn:CGC48_03310

4. rxn11598, EC 3.4.-.-
   N6,N6,N6-Trimethyl-L-lysine + 2 Protein <=> 2 H2O + Protein N6,N6,N6-trimethyl-L-lysine  (cytosol)

5. Lysine Decarboxylase, EC 4.1.1.18
   L-Lysine + H+ => CO2 + Cadaverine  (cytosol)

Subsystem: Lysine degradation